Metabolic pathways - Francisella salimarina (part 4 of 6)
KEGG pathway fsr01100
Organism: Francisella salimarina (Prokaryotes > Bacteria > other Gammaproteobacteria > Francisella)
The steps and any description are KEGG's general ones. This genome's genes are matched to them by orthology.

[De novo pyrimidine biosynthesis, glutamine (+ PRPP) => UMP (module M00051, partly present)]
Step 2: Carbamoyl phosphate <=> N-Carbamoyl-L-aspartate. Carbamoyl phosphate + L-Aspartate <=> Orthophosphate + N-Carbamoyl-L-aspartate (R01397, EC 2.1.3.2). Catalysed by aspartate carbamoyltransferase catalytic subunit: pyrB (KQR59_00060).
Step 3: N-Carbamoyl-L-aspartate <=> (S)-Dihydroorotate. (S)-Dihydroorotate + H2O <=> N-Carbamoyl-L-aspartate (R01993, EC 3.5.2.3). Catalysed by dihydroorotase: KQR59_00085.
Step 4: (S)-Dihydroorotate <=> Orotate. (S)-Dihydroorotate + Quinone <=> Orotate + Hydroquinone (R01868, EC 1.3.5.2). Catalysed by dihydroorotate dehydrogenase: KQR59_00150.
Step 5: Orotate + 5-Phospho-alpha-D-ribose 1-diphosphate <=> Orotidine 5'-phosphate. Orotidine 5'-phosphate + Diphosphate <=> Orotate + 5-Phospho-alpha-D-ribose 1-diphosphate (R01870, EC 2.4.2.10). Catalysed by orotate phosphoribosyltransferase: pyrE (KQR59_02615).
Step 6: Orotidine 5'-phosphate <=> UMP. Orotidine 5'-phosphate <=> UMP + CO2 (R00965, EC 4.1.1.23). Catalysed by orotidine-5'-phosphate decarboxylase: pyrF (KQR59_00145).

[NAD biosynthesis, aspartate => quinolinate => NAD (module M00115, partly present)]
Step 1: L-Aspartate <=> Iminoaspartate. L-Aspartate + Oxygen <=> Iminoaspartate + Hydrogen peroxide (R00481, EC 1.4.3.16). Catalysed by L-aspartate oxidase: nadB (KQR59_04320).
Step 2: Iminoaspartate <=> Quinolinate. Quinolinate + 2 H2O + Orthophosphate <=> Iminoaspartate + Glycerone phosphate (R04292, EC 2.5.1.72). Catalysed by quinolinate synthase: nadA (KQR59_04310).
Step 3: Quinolinate <=> Nicotinate D-ribonucleotide. Nicotinate D-ribonucleotide + Diphosphate + CO2 <=> Quinolinate + 5-Phospho-alpha-D-ribose 1-diphosphate (R03348, EC 2.4.2.19). Catalysed by nicotinate-nucleotide pyrophosphorylase (carboxylating): nadC (KQR59_04315).
Step 4: Nicotinate D-ribonucleotide <=> Deamino-NAD+. ATP + Nicotinate D-ribonucleotide <=> Diphosphate + Deamino-NAD+ (R03005, EC 2.7.7.1). Catalysed by bifunctional NMN adenylyltransferase/nudix hydrolase: KQR59_02325.
Step 5: Deamino-NAD+ <=> NAD+. ATP + Deamino-NAD+ + Ammonia <=> AMP + Diphosphate + NAD+ (R00189, EC 6.3.1.5). Catalysed by NAD+ synthase: nadE (KQR59_06560).

[Pantothenate biosynthesis, valine/L-aspartate => pantothenate (module M00119, partly present)]
Step 1: L-Valine <=> 3-Methyl-2-oxobutanoic acid. Reaction R01214 (KQR59_00215), as in step 5 of module M00019.
Step 2: 3-Methyl-2-oxobutanoic acid <=> 2-Dehydropantoate. 5,10-Methylenetetrahydrofolate + 3-Methyl-2-oxobutanoic acid + H2O <=> Tetrahydrofolate + 2-Dehydropantoate (R01226, EC 2.1.2.11). Catalysed by 3-methyl-2-oxobutanoate hydroxymethyltransferase: panB (KQR59_06945).
Step 3: 2-Dehydropantoate <=> (R)-Pantoate. (R)-Pantoate + NADP+ <=> 2-Dehydropantoate + NADPH + H+ (R02472, EC 1.1.1.169). Catalysed by 2-dehydropantoate 2-reductase: panG (KQR59_06940).
Step 4: New starting compound: L-Aspartate <=> beta-Alanine. L-Aspartate <=> beta-Alanine + CO2 (R00489, EC 4.1.1.11, 4.1.1.15). Catalysed by aspartate 1-decarboxylase: KQR59_06955; glutamate decarboxylase: KQR59_08945.
Step 5: (R)-Pantoate + beta-Alanine <=> Pantothenate. ATP + (R)-Pantoate + beta-Alanine <=> AMP + Diphosphate + Pantothenate (R02473, EC 6.3.2.1). Catalysed by pantoate--beta-alanine ligase: panC (KQR59_06950).

[Thiamine biosynthesis, plants, AIR (+ NAD+) => TMP/thiamine/TPP (module M00897, partly present)]
Step 1: Glycine + NAD+ <=> ADP-5-ethyl-4-methylthiazole-2-carboxylate. Reaction R10685. No gene is listed for this step.
Step 2: ADP-5-ethyl-4-methylthiazole-2-carboxylate <=> 2-(2-Carboxy-4-methylthiazol-5-yl)ethyl phosphate. Reaction R10711. No gene is listed for this step.
Step 3: New starting compound: Aminoimidazole ribotide <=> 4-Amino-2-methyl-5-(phosphooxymethyl)pyrimidine. Aminoimidazole ribotide + S-Adenosyl-L-methionine <=> 4-Amino-2-methyl-5-(phosphooxymethyl)pyrimidine + 5'-Deoxyadenosine + L-Methionine + Formate + CO (R03472, EC 4.1.99.17). Catalysed by phosphomethylpyrimidine synthase: thiC (KQR59_05980).
Step 4: 4-Amino-2-methyl-5-(phosphooxymethyl)pyrimidine <=> 4-Amino-5-hydroxymethyl-2-methylpyrimidine diphosphate. ATP + 4-Amino-2-methyl-5-(phosphooxymethyl)pyrimidine <=> ADP + 4-Amino-5-hydroxymethyl-2-methylpyrimidine diphosphate (R04509, EC 2.7.4.7). Catalysed by hydroxymethylpyrimidine kinase / phosphomethylpyrimidine kinase / thiamine-phosphate diphosphorylase: thiD (KQR59_05960).
Step 5: 4-Amino-5-hydroxymethyl-2-methylpyrimidine diphosphate + 2-(2-Carboxy-4-methylthiazol-5-yl)ethyl phosphate <=> Thiamin monophosphate. 4-Amino-5-hydroxymethyl-2-methylpyrimidine diphosphate + 2-(2-Carboxy-4-methylthiazol-5-yl)ethyl phosphate <=> Thiamin monophosphate + Diphosphate + CO2 (R10712, EC 2.5.1.3). Catalysed by hydroxymethylpyrimidine kinase / phosphomethylpyrimidine kinase / thiamine-phosphate diphosphorylase: thiD.
Step 6: Thiamin monophosphate <=> Thiamine. Thiamin monophosphate + H2O <=> Thiamine + Orthophosphate (R02135, EC 3.1.3.100). Catalysed by ribosome biogenesis GTPase / thiamine phosphate phosphatase: rsgA (KQR59_02805).
Step 7: Thiamine <=> Thiamin diphosphate. ATP + Thiamine <=> AMP + Thiamin diphosphate (R00619, EC 2.7.6.2). Catalysed by thiamine pyrophosphokinase: KQR59_03320.

[Ornithine biosynthesis, glutamate => ornithine (module M00028, partly present)]
Step 1: L-Glutamate <=> N-Acetyl-L-glutamate. Acetyl-CoA + L-Glutamate <=> CoA + N-Acetyl-L-glutamate (R00259, EC 2.3.1.1). Catalysed by glutamate N-acetyltransferase / amino-acid N-acetyltransferase: argJ (KQR59_01295).
Step 2: N-Acetyl-L-glutamate <=> N-Acetyl-L-glutamate 5-phosphate. ATP + N-Acetyl-L-glutamate <=> ADP + N-Acetyl-L-glutamate 5-phosphate (R02649, EC 2.7.2.8). Catalysed by acetylglutamate kinase: argB (KQR59_01290).
Step 3: N-Acetyl-L-glutamate 5-phosphate <=> N-Acetyl-L-glutamate 5-semialdehyde. N-Acetyl-L-glutamate 5-semialdehyde + Orthophosphate + NADP+ <=> N-Acetyl-L-glutamate 5-phosphate + NADPH + H+ (R03443, EC 1.2.1.38). Catalysed by N-acetyl-gamma-glutamyl-phosphate reductase: argC (KQR59_01300).
Step 4: N-Acetyl-L-glutamate 5-semialdehyde <=> N-Acetylornithine. Reaction R02283. No gene is listed for this step.
Step 5: N-Acetylornithine <=> L-Ornithine. N-Acetylornithine + L-Glutamate <=> L-Ornithine + N-Acetyl-L-glutamate (R02282, EC 2.3.1.35). Catalysed by glutamate N-acetyltransferase / amino-acid N-acetyltransferase: argJ.

[Proline metabolism (module M00972, partly present)]
Step 1: L-Ornithine <=> L-Glutamate 5-semialdehyde. L-Ornithine + 2-Oxoglutarate <=> L-Glutamate 5-semialdehyde + L-Glutamate (R00667, EC 2.6.1.13). Catalysed by ornithine--oxo-acid transaminase: rocD (KQR59_01305).
Step 2: L-Glutamate 5-semialdehyde <=> (S)-1-Pyrroline-5-carboxylate. L-Glutamate 5-semialdehyde <=> (S)-1-Pyrroline-5-carboxylate + H2O (R03314). Non-enzymatic.
Step 3: (S)-1-Pyrroline-5-carboxylate <=> L-Proline. L-Proline + NAD+ <=> (S)-1-Pyrroline-5-carboxylate + NADH + H+ (R01248, EC 1.5.1.2). Catalysed by pyrroline-5-carboxylate reductase: KQR59_07650. Alternatively: Reaction R01251 (KQR59_07650), as in step 4 of module M00015.
Step 4: L-Proline <=> (S)-1-Pyrroline-5-carboxylate. Reaction R01253 (putA), as in step 1 of module M00970.

[Adenine ribonucleotide degradation, AMP => Urate (module M00958, partly present)]
Step 1: AMP <=> IMP. Reaction R00181. No gene is listed for this step.
Step 2: IMP <=> Inosine. IMP + H2O <=> Inosine + Orthophosphate (R01126, EC 3.1.3.5). Catalysed by 5'-nucleotidase: KQR59_03450.
Step 3: From the substrate of step 1: AMP <=> Adenosine. AMP + H2O <=> Adenosine + Orthophosphate (R00183, EC 3.1.3.5). Catalysed by 5'-nucleotidase: KQR59_03450.
Step 4: Adenosine <=> Inosine. Adenosine + H2O <=> Inosine + Ammonia (R01560, EC 3.5.4.4). Catalysed by purine-nucleoside/S-methyl-5'-thioadenosine phosphorylase / adenosine deaminase: pgeF (KQR59_05725).
Step 5: Inosine <=> Hypoxanthine. Inosine + Orthophosphate <=> Hypoxanthine + alpha-D-Ribose 1-phosphate (R01863, EC 2.4.2.1). Catalysed by purine-nucleoside phosphorylase: deoD (KQR59_03350); purine-nucleoside/S-methyl-5'-thioadenosine phosphorylase / adenosine deaminase: pgeF.
Step 6: Hypoxanthine <=> Xanthine. Reaction R01768 or R01769. No gene is listed for this step.
Step 7: Xanthine <=> Urate. Reaction R02103 or R02107. No gene is listed for this step.

[Phenylalanine biosynthesis, chorismate => phenylpyruvate => phenylalanine (module M00024, partly present)]
Step 1: Chorismate <=> Prephenate (R01715, EC 5.4.99.5). Catalysed by chorismate mutase: KQR59_00135; chorismate mutase: aroH (KQR59_01745); chorismate mutase / prephenate dehydrogenase: tyrA (KQR59_00160).
Step 2: Prephenate <=> Phenylpyruvate. Prephenate <=> Phenylpyruvate + H2O + CO2 (R01373, EC 4.2.1.51, 4.2.1.91). Catalysed by cyclohexadienyl dehydratase: KQR59_00910; prephenate dehydratase: pheA (KQR59_03445).
Step 3: Phenylpyruvate <=> L-Phenylalanine. L-Phenylalanine + 2-Oxoglutarate <=> Phenylpyruvate + L-Glutamate (R00694, EC 2.6.1.1, 2.6.1.9). Catalysed by aspartate aminotransferase: KQR59_01990, KQR59_05645, KQR59_09095; histidinol-phosphate aminotransferase: hisC.

[Tyrosine biosynthesis, chorismate => HPP => tyrosine (module M00025, partly present)]
Step 1: Chorismate <=> Prephenate. Reaction R01715 (KQR59_00135, aroH, tyrA), as in step 1 of module M00024.
Step 2: Prephenate <=> 3-(4-Hydroxyphenyl)pyruvate. Prephenate + NAD+ <=> 3-(4-Hydroxyphenyl)pyruvate + CO2 + NADH + H+ (R01728, EC 1.3.1.12). Catalysed by chorismate mutase / prephenate dehydrogenase: tyrA.
Step 3: 3-(4-Hydroxyphenyl)pyruvate <=> L-Tyrosine. L-Tyrosine + 2-Oxoglutarate <=> 3-(4-Hydroxyphenyl)pyruvate + L-Glutamate (R00734, EC 2.6.1.1, 2.6.1.9). Catalysed by aspartate aminotransferase: KQR59_01990, KQR59_05645, KQR59_09095; histidinol-phosphate aminotransferase: hisC.

[GABA (gamma-Aminobutyrate) shunt (module M00027, partly present)]
Step 1: L-Glutamate <=> 4-Aminobutanoate. L-Glutamate <=> 4-Aminobutanoate + CO2 (R00261, EC 4.1.1.15). Catalysed by glutamate decarboxylase: KQR59_08945.
Step 2: 4-Aminobutanoate <=> Succinate semialdehyde. Reaction R01648 or R10178. No gene is listed for this step.
Step 3: Succinate semialdehyde <=> Succinate. Succinate semialdehyde + NAD+ + H2O <=> Succinate + NADH + H+ (R00713, EC 1.2.1.16). Catalysed by succinate-semialdehyde dehydrogenase / glutarate-semialdehyde dehydrogenase: KQR59_00585. Alternatively: Succinate semialdehyde + NADP+ + H2O <=> Succinate + NADPH + H+ (R00714, EC 1.2.1.16, 1.2.1.79). Catalysed by succinate-semialdehyde dehydrogenase / glutarate-semialdehyde dehydrogenase: KQR59_00585.

[C1-unit interconversion, prokaryotes (module M00140, partly present)]
Step 1: Tetrahydrofolate <=> 5,10-Methylenetetrahydrofolate. 5,10-Methylenetetrahydrofolate + Glycine + H2O <=> Tetrahydrofolate + L-Serine (R00945, EC 2.1.2.1). Catalysed by glycine hydroxymethyltransferase: KQR59_06475.
Step 2: 5,10-Methylenetetrahydrofolate <=> 5,10-Methenyltetrahydrofolate. 5,10-Methylenetetrahydrofolate + NADP+ <=> 5,10-Methenyltetrahydrofolate + NADPH (R01220, EC 1.5.1.5). Catalysed by methylenetetrahydrofolate dehydrogenase (NADP+) / methenyltetrahydrofolate cyclohydrolase: folD (KQR59_02025).
Step 3: 5,10-Methenyltetrahydrofolate <=> 10-Formyltetrahydrofolate. 5,10-Methenyltetrahydrofolate + H2O <=> 10-Formyltetrahydrofolate + H+ (R01655, EC 3.5.4.9). Catalysed by methylenetetrahydrofolate dehydrogenase (NADP+) / methenyltetrahydrofolate cyclohydrolase: folD.
Step 4: 10-Formyltetrahydrofolate <=> Tetrahydrofolate. Reaction R00943. No gene is listed for this step.

[Isoleucine biosynthesis, pyruvate => 2-oxobutanoate (module M00535, partly present)]
Step 1: Pyruvate <=> (R)-2-Methylmalate. Reaction R07399. No gene is listed for this step.
Step 2: (R)-2-Methylmalate <=> 2-Methylmaleate. (R)-2-Methylmalate <=> 2-Methylmaleate + H2O (R03896, EC 4.2.1.35). Catalysed by 3-isopropylmalate/(R)-2-methylmalate dehydratase large subunit: leuC; 3-isopropylmalate/(R)-2-methylmalate dehydratase small subunit: leuD.
Step 3: 2-Methylmaleate <=> D-erythro-3-Methylmalate. 2-Methylmaleate + H2O <=> D-erythro-3-Methylmalate (R03898, EC 4.2.1.35). Catalysed by 3-isopropylmalate/(R)-2-methylmalate dehydratase large subunit: leuC; 3-isopropylmalate/(R)-2-methylmalate dehydratase small subunit: leuD.
Step 4: D-erythro-3-Methylmalate <=> 2-Oxobutanoate. 2-Oxobutanoate + CO2 + NADH + H+ <=> D-erythro-3-Methylmalate + NAD+ (R00994, EC 1.1.1.85). Catalysed by 3-isopropylmalate dehydrogenase: leuB.

[Guanine ribonucleotide degradation, GMP => Urate (module M00959, partly present)]
Step 1: GMP <=> Guanosine. GMP + H2O <=> Guanosine + Orthophosphate (R01227, EC 3.1.3.5). Catalysed by 5'-nucleotidase: KQR59_03450.
Step 2: Guanosine <=> Guanine. Guanosine + Orthophosphate <=> Guanine + alpha-D-Ribose 1-phosphate (R02147, EC 2.4.2.1). Catalysed by purine-nucleoside phosphorylase: deoD; purine-nucleoside/S-methyl-5'-thioadenosine phosphorylase / adenosine deaminase: pgeF.
Step 3: Guanine <=> Xanthine. Guanine + H2O <=> Xanthine + Ammonia (R01676, EC 3.5.4.3). Catalysed by guanine deaminase: guaD (KQR59_07165).
Step 4: Xanthine <=> Urate. Reaction R02103 or R02107. No gene is listed for this step.

[Thiamine salvage pathway, HMP/HET => TMP (module M00899, partly present)]
Step 1: 5-(2-Hydroxyethyl)-4-methylthiazole <=> 4-Methyl-5-(2-phosphooxyethyl)thiazole. Reaction R04448. No gene is listed for this step.
Step 2: New starting compound: 4-Amino-5-hydroxymethyl-2-methylpyrimidine <=> 4-Amino-2-methyl-5-(phosphooxymethyl)pyrimidine. ATP + 4-Amino-5-hydroxymethyl-2-methylpyrimidine <=> ADP + 4-Amino-2-methyl-5-(phosphooxymethyl)pyrimidine (R03471, EC 2.7.1.49). Catalysed by hydroxymethylpyrimidine kinase / phosphomethylpyrimidine kinase / thiamine-phosphate diphosphorylase: thiD.
Step 3: 4-Amino-2-methyl-5-(phosphooxymethyl)pyrimidine <=> 4-Amino-5-hydroxymethyl-2-methylpyrimidine diphosphate. Reaction R04509 (thiD), as in step 4 of module M00897.
Step 4: 4-Amino-5-hydroxymethyl-2-methylpyrimidine diphosphate + 4-Methyl-5-(2-phosphooxyethyl)thiazole <=> Thiamin monophosphate. 4-Amino-5-hydroxymethyl-2-methylpyrimidine diphosphate + 4-Methyl-5-(2-phosphooxyethyl)thiazole <=> Diphosphate + Thiamin monophosphate (R03223, EC 2.5.1.3). Catalysed by hydroxymethylpyrimidine kinase / phosphomethylpyrimidine kinase / thiamine-phosphate diphosphorylase: thiD.

[C10-C20 isoprenoid biosynthesis, bacteria (module M00364, partly present)]
Step 1: Dimethylallyl diphosphate + Isopentenyl diphosphate <=> Geranyl diphosphate. Dimethylallyl diphosphate + Isopentenyl diphosphate <=> Diphosphate + Geranyl diphosphate (R01658, EC 2.5.1.1). Catalysed by farnesyl diphosphate synthase: KQR59_07665.
Step 2: Geranyl diphosphate + Isopentenyl diphosphate <=> trans,trans-Farnesyl diphosphate. Geranyl diphosphate + Isopentenyl diphosphate <=> Diphosphate + trans,trans-Farnesyl diphosphate (R02003, EC 2.5.1.10). Catalysed by farnesyl diphosphate synthase: KQR59_07665.
Step 3: trans,trans-Farnesyl diphosphate + Isopentenyl diphosphate <=> Geranylgeranyl diphosphate. Reaction R02061. No gene is listed for this step.

[CDP-Abe biosynthesis, Glc-1P => CDP-Abe (module M01030, partly present)]
Step 1: D-Glucose 1-phosphate <=> CDP-glucose. CTP + D-Glucose 1-phosphate <=> Diphosphate + CDP-glucose (R00956, EC 2.7.7.33). Catalysed by glucose-1-phosphate cytidylyltransferase: rfbF (KQR59_00250).
Step 2: CDP-glucose <=> CDP-4-dehydro-6-deoxy-D-glucose. CDP-glucose <=> CDP-4-dehydro-6-deoxy-D-glucose + H2O (R02426, EC 4.2.1.45). Catalysed by CDP-glucose 4,6-dehydratase: rfbG (KQR59_00245).
Step 3: CDP-4-dehydro-6-deoxy-D-glucose <=> CDP-4-dehydro-3,6-dideoxy-D-glucose. Reaction R03391 or R03392. No gene is listed for this step.
Step 4: CDP-4-dehydro-3,6-dideoxy-D-glucose <=> CDP-abequose. Reaction R08711. No gene is listed for this step.

[Further reactions]
- 3-Oxo-OPC8-CoA <=> OPC6-CoA. OPC6-CoA + Acetyl-CoA <=> CoA + 3-Oxo-OPC8-CoA (R07891, EC 2.3.1.16). Catalysed by acetyl-CoA acyltransferase: KQR59_07510.
- 3-Oxo-OPC6-CoA <=> OPC4-CoA. OPC4-CoA + Acetyl-CoA <=> CoA + 3-Oxo-OPC6-CoA (R07895, EC 2.3.1.16). Catalysed by acetyl-CoA acyltransferase: KQR59_07510.
- 3-Oxo-OPC4-CoA <=> (+)-7-Isojasmonic acid CoA. (+)-7-Isojasmonic acid CoA + Acetyl-CoA <=> CoA + 3-Oxo-OPC4-CoA (R07899, EC 2.3.1.16). Catalysed by acetyl-CoA acyltransferase: KQR59_07510.
- 2-Oxoglutarate <=> L-Glutamate. L-Glutamate + NADP+ + H2O <=> 2-Oxoglutarate + Ammonia + NADPH + H+ (R00248, EC 1.4.1.4). Catalysed by glutamate dehydrogenase (NADP+): gdhA (KQR59_07950).
- D-Erythrose 4-phosphate + Glycerone phosphate <=> Sedoheptulose 1,7-bisphosphate. Sedoheptulose 1,7-bisphosphate <=> Glycerone phosphate + D-Erythrose 4-phosphate (R01829, EC 4.1.2.13). Catalysed by fructose-bisphosphate aldolase, class II: fba.
- L-Methionine <=> S-Adenosyl-L-methionine. Orthophosphate + Diphosphate + S-Adenosyl-L-methionine <=> ATP + L-Methionine + H2O (R00177, EC 2.5.1.6). Catalysed by S-adenosylmethionine synthetase: metK (KQR59_08255).
- 5'-Methylthioadenosine <=> 5-Methylthio-D-ribose. 5'-Methylthioadenosine + H2O <=> Adenine + 5-Methylthio-D-ribose (R01401, EC 3.2.2.9). Catalysed by adenosylhomocysteine/aminodeoxyfutalosine nucleosidase: KQR59_02385.
- 5'-Methylthioadenosine <=> S-Methyl-5-thio-D-ribose 1-phosphate. 5'-Methylthioadenosine + Orthophosphate <=> Adenine + S-Methyl-5-thio-D-ribose 1-phosphate (R01402, EC 2.4.2.28). Catalysed by purine-nucleoside/S-methyl-5'-thioadenosine phosphorylase / adenosine deaminase: pgeF.
- 5-Oxopentanoate <=> Glutarate. 5-Oxopentanoate + NAD+ + H2O <=> Glutarate + NADH + H+ (R02401, EC 1.2.1.20). Catalysed by succinate-semialdehyde dehydrogenase / glutarate-semialdehyde dehydrogenase: KQR59_00585.
- L-2-Aminoadipate 6-semialdehyde <=> L-2-Aminoadipate (R13037). Catalysed by L-aminoadipate-semialdehyde dehydrogenase: KQR59_05365.
- alpha-D-Glucose 6-phosphate <=> beta-D-Glucose 6-phosphate (R02739, EC 5.3.1.9). Catalysed by glucose-6-phosphate isomerase: pgi.
- 2-Phosphoglycolate <=> Glycolate. 2-Phosphoglycolate + H2O <=> Glycolate + Orthophosphate (R01334, EC 3.1.3.18). Catalysed by phosphoglycolate phosphatase: KQR59_02840.
- Uridine <=> alpha-D-Ribose 1-phosphate. Uridine + Orthophosphate <=> Uracil + alpha-D-Ribose 1-phosphate (R01876, EC 2.4.2.3). Catalysed by uridine phosphorylase: udp (KQR59_03250).
- 1-Deoxy-D-xylulose 5-phosphate + Iminoglycine + Thiocarboxy-[sulfur-carrier protein] <=> 2-[(2R,5Z)-2-Carboxy-4-methylthiazol-5(2H)-ylidene]ethyl phosphate. 1-Deoxy-D-xylulose 5-phosphate + Iminoglycine + Thiocarboxy-[sulfur-carrier protein] <=> 2-[(2R,5Z)-2-Carboxy-4-methylthiazol-5(2H)-ylidene]ethyl phosphate + Sulfur-carrier protein + 2 H2O (R10247, EC 2.8.1.10). Catalysed by thiazole synthase: KQR59_05965.
- Demethylmenaquinol <=> Menaquinol. Demethylmenaquinol + S-Adenosyl-L-methionine <=> Menaquinol + S-Adenosyl-L-homocysteine (R09736, EC 2.1.1.163). Catalysed by demethylmenaquinone methyltransferase / 2-methoxy-6-polyprenyl-1,4-benzoquinol methylase: ubiE.
- UDP-glucose <=> UDP-glucuronate. UDP-glucose + H2O + 2 NAD+ <=> UDP-glucuronate + 2 NADH + 2 H+ (R00286, EC 1.1.1.22). Catalysed by UDPglucose 6-dehydrogenase: KQR59_06190.
- L-Homoserine <=> O-Succinyl-L-homoserine. Succinyl-CoA + L-Homoserine <=> CoA + O-Succinyl-L-homoserine (R01777, EC 2.3.1.46). Catalysed by homoserine O-succinyltransferase/O-acetyltransferase: KQR59_02505.
- 3-Oxoadipyl-CoA <=> Succinyl-CoA. Succinyl-CoA + Acetyl-CoA <=> CoA + 3-Oxoadipyl-CoA (R00829, EC 2.3.1.16). Catalysed by acetyl-CoA acyltransferase: KQR59_07510.
- Coproporphyrin III <=> Fe-coproporphyrin III. Fe-coproporphyrin III + 2 H+ <=> Coproporphyrin III + Fe2+ (R11329, EC 4.99.1.9). Catalysed by protoporphyrin/coproporphyrin ferrochelatase: hemH.
- Glycine <=> Iminoglycine. Glycine + Oxygen <=> Iminoglycine + Hydrogen peroxide (R07463, EC 1.4.3.19). Catalysed by glycine oxidase: KQR59_05975.
- (Z)-But-2-ene-1,2,3-tricarboxylate <=> (2S,3R)-3-Hydroxybutane-1,2,3-tricarboxylate. (2S,3R)-3-Hydroxybutane-1,2,3-tricarboxylate <=> (Z)-But-2-ene-1,2,3-tricarboxylate + H2O (R04425, EC 4.2.1.99). Catalysed by aconitate hydratase A / 2-methylisocitrate dehydratase: acnA.
- L-Leucine <=> 4-Methyl-2-oxopentanoate. L-Leucine + 2-Oxoglutarate <=> 4-Methyl-2-oxopentanoate + L-Glutamate (R01090, EC 2.6.1.42). Catalysed by branched-chain amino acid aminotransferase: KQR59_00215.
- Oxaloacetate <=> L-Aspartate. L-Aspartate + 2-Oxoglutarate <=> Oxaloacetate + L-Glutamate (R00355, EC 2.6.1.1). Catalysed by aspartate aminotransferase: KQR59_01990, KQR59_05645, KQR59_09095.
- Anthraniloyl-CoA <=> 2-Methylquinolin-4-ol. Anthraniloyl-CoA + 2 Malonyl-CoA <=> 2-Methylquinolin-4-ol + 3 CO2 + 3 CoA (R12049, EC 2.3.1.-). Catalysed by acyl carrier protein: acpP (KQR59_06880), KQR59_08070, KQR59_08075.
- Indoleglycerol phosphate <=> Indole. Indoleglycerol phosphate <=> Indole + D-Glyceraldehyde 3-phosphate (R02340, EC 4.2.1.20). Catalysed by tryptophan synthase alpha chain: trpA; tryptophan synthase beta chain: trpB.
- Acetate <=> Acetyl-CoA. ATP + Acetate + CoA <=> AMP + Diphosphate + Acetyl-CoA (R00235, EC 6.2.1.1). Catalysed by acetyl-CoA synthetase: acs (KQR59_04140).
- 2-Oxo-3-hydroxy-4-phosphobutanoate <=> O-Phospho-4-hydroxy-L-threonine. O-Phospho-4-hydroxy-L-threonine + 2-Oxoglutarate <=> 2-Oxo-3-hydroxy-4-phosphobutanoate + L-Glutamate (R05085, EC 2.6.1.52). Catalysed by phosphoserine aminotransferase: serC.
- L-Lysine <=> Cadaverine. L-Lysine <=> Cadaverine + CO2 (R00462, EC 4.1.1.18). Catalysed by lysine decarboxylase: KQR59_02465.
- UDP-N-acetyl-alpha-D-glucosamine <=> UDP-2-acetamido-4-dehydro-2,6-dideoxyglucose. UDP-N-acetyl-alpha-D-glucosamine <=> UDP-2-acetamido-4-dehydro-2,6-dideoxyglucose + H2O (R10266, EC 4.2.1.135). Catalysed by UDP-N-acetylglucosamine 4,6-dehydratase: KQR59_07470.
- (Gal)1 (GlcNAc)2 (S)1 <=> (Gal)1 (GlcNAc)1 (S)1. G13074 + H2O <=> G01391 + N-Acetyl-D-glucosamine (R07809, EC 3.2.1.52). Catalysed by hexosaminidase: KQR59_05740.
- (Gal)1 (GlcNAc)2 (S)2 <=> (Gal)1 (GlcNAc)1 (S)1. G13073 + H2O <=> G01391 + N-Acetyl-D-glucosamine 6-sulfate (R07810, EC 3.2.1.52). Catalysed by hexosaminidase: KQR59_05740.
- S-Adenosyl-L-homocysteine <=> S-Ribosyl-L-homocysteine. S-Adenosyl-L-homocysteine + H2O <=> S-Ribosyl-L-homocysteine + Adenine (R00194, EC 3.2.2.9). Catalysed by adenosylhomocysteine/aminodeoxyfutalosine nucleosidase: KQR59_02385.
- L-Cystathionine <=> L-Cysteine. L-Cystathionine + H2O <=> L-Cysteine + Ammonia + 2-Oxobutanoate (R01001, EC 4.4.1.1). Catalysed by cystathionine gamma-lyase: KQR59_00595.
- N-Acetyl-D-mannosamine 6-phosphate <=> N-Acetylneuraminate 9-phosphate. N-Acetylneuraminate 9-phosphate + Orthophosphate <=> N-Acetyl-D-mannosamine 6-phosphate + Phosphoenolpyruvate + H2O (R04435, EC 2.5.1.56). Catalysed by N-acetylneuraminate synthase: KQR59_06225.
- Ammonia <=> L-Glutamine. ATP + L-Glutamate + Ammonia <=> ADP + Orthophosphate + L-Glutamine (R00253, EC 6.3.1.2). Catalysed by glutamine synthetase: KQR59_00825.
- (2R)-3-Sulfolactate <=> 3-Sulfopyruvate. (2R)-3-Sulfolactate + NAD+ <=> 3-Sulfopyruvate + NADH + H+ (R07136, EC 1.1.1.37). Catalysed by malate dehydrogenase: mdh.
- L-Arginine <=> L-Ornithine + Urea. L-Arginine + H2O <=> L-Ornithine + Urea (R00551, EC 3.5.3.1). Catalysed by arginase: KQR59_07535.
- L-Aspartate 4-semialdehyde <=> L-2,4-Diaminobutanoate. L-Glutamate + L-Aspartate 4-semialdehyde <=> 2-Oxoglutarate + L-2,4-Diaminobutanoate (R06977, EC 2.6.1.76). Catalysed by diaminobutyrate-2-oxoglutarate transaminase: KQR59_08830.
- Sedoheptulose 7-phosphate <=> D-glycero-beta-D-manno-Heptose 7-phosphate (R05645, EC 5.3.1.28). Catalysed by D-sedoheptulose 7-phosphate isomerase: KQR59_00455.
- 3-Oxopropanoate <=> Acetyl-CoA. 3-Oxopropanoate + CoA + NAD+ <=> Acetyl-CoA + CO2 + NADH + H+ (R00705, EC 1.2.1.18, 1.2.1.27). Catalysed by malonate-semialdehyde dehydrogenase (acetylating) / methylmalonate-semialdehyde dehydrogenase: mmsA (KQR59_03270).
- 3-Oxopropanoate <=> Acetyl-CoA. 3-Oxopropanoate + CoA + NADP+ <=> Acetyl-CoA + CO2 + NADPH + H+ (R00706, EC 1.2.1.18). Catalysed by malonate-semialdehyde dehydrogenase (acetylating) / methylmalonate-semialdehyde dehydrogenase: mmsA.
- 5-Carboxymethyl-2-hydroxymuconate <=> 5-Carboxy-2-oxohept-3-enedioate (R04379, EC 5.3.3.10). Catalysed by 5-carboxymethyl-2-hydroxymuconate isomerase: KQR59_00470.
- D-Galacturonate <=> D-Tagaturonate (R01983, EC 5.3.1.12). Catalysed by glucuronate isomerase: uxaC.
- Acetoacetate <=> (R)-3-Hydroxybutanoate. (R)-3-Hydroxybutanoate + NAD+ <=> Acetoacetate + NADH + H+ (R01361, EC 1.1.1.30). Catalysed by 3-hydroxybutyrate dehydrogenase: KQR59_05155.
- Acetoacetate <=> Acetone. Acetoacetate <=> Acetone + CO2 (R01366, EC 4.1.1.4). Catalysed by acetoacetate decarboxylase: KQR59_05150.
- 1-Dephospho-KDO2-lipid A <=> 1-PEtN-KDO2-lipid A. Phosphatidylethanolamine + 1-Dephospho-KDO2-lipid A <=> Diacylglycerol + 1-PEtN-KDO2-lipid A (R12202, EC 2.7.8.43). Catalysed by lipid A ethanolaminephosphotransferase: KQR59_00385.
- 6-Amino-6-deoxyfutalosine <=> Dehypoxanthine futalosine. 6-Amino-6-deoxyfutalosine + H2O <=> Dehypoxanthine futalosine + Adenine (R10668, EC 3.2.2.30). Catalysed by adenosylhomocysteine/aminodeoxyfutalosine nucleosidase: KQR59_02385.
- L-Serine <=> Pyruvate. L-Serine <=> Pyruvate + Ammonia (R00220, EC 4.3.1.17). Catalysed by L-serine dehydratase: KQR59_03460.
- 8-Amino-7-(carboxyamino)nonanoate <=> Dethiobiotin. 8-Amino-7-(carboxyamino)nonanoate + ATP <=> Dethiobiotin + ADP + Orthophosphate (R12934, EC 6.3.3.3). Catalysed by dethiobiotin synthetase: bioD.
- UDP-2-acetamido-3-amino-2,3-dideoxy-alpha-D-glucuronate <=> UDP-2,3-diacetamido-2,3-dideoxy-alpha-D-glucuronate. Acetyl-CoA + UDP-2-acetamido-3-amino-2,3-dideoxy-alpha-D-glucuronate <=> CoA + UDP-2,3-diacetamido-2,3-dideoxy-alpha-D-glucuronate (R10100, EC 2.3.1.201). Catalysed by UDP-2-acetamido-3-amino-2,3-dideoxy-glucuronate N-acetyltransferase: KQR59_07340.
- 1D-myo-Inositol 3-phosphate <=> myo-Inositol. 1D-myo-Inositol 3-phosphate + H2O <=> myo-Inositol + Orthophosphate (R01187, EC 3.1.3.25). Catalysed by myo-inositol-1(or 4)-monophosphatase: KQR59_06910.
- 1-Acyl-sn-glycerol 3-phosphate <=> Phosphatidate. Phosphatidate + CoA <=> 1-Acyl-sn-glycerol 3-phosphate + Acyl-CoA (R02241, EC 2.3.1.51). Catalysed by 1-acyl-sn-glycerol-3-phosphate acyltransferase: KQR59_09230, KQR59_09235.
- Sedoheptulose 7-phosphate <=> D-glycero-alpha-D-manno-Heptose 7-phosphate (R09769, EC 5.3.1.28). Catalysed by D-sedoheptulose 7-phosphate isomerase: KQR59_00455.
- 1,6-Anhydro-N-acetyl-beta-muramate <=> N-Acetylmuramic acid 6-phosphate. ATP + 1,6-Anhydro-N-acetyl-beta-muramate + H2O <=> ADP + N-Acetylmuramic acid 6-phosphate (R12755, EC 2.7.1.170). Catalysed by anhydro-N-acetylmuramic acid kinase: KQR59_06810.
- dTDP-4-oxo-6-deoxy-D-glucose <=> dTDP-4-amino-4,6-dideoxy-D-galactose. dTDP-4-amino-4,6-dideoxy-D-galactose + 2-Oxoglutarate <=> dTDP-4-oxo-6-deoxy-D-glucose + L-Glutamate (R04438, EC 2.6.1.59). Catalysed by dTDP-4-amino-4,6-dideoxygalactose transaminase: rffA (KQR59_07400).
- dTDP-4-amino-4,6-dideoxy-D-glucose <=> dTDP-4-acetamido-4,6-dideoxy-D-glucose. Acetyl-CoA + dTDP-4-amino-4,6-dideoxy-D-glucose <=> CoA + dTDP-4-acetamido-4,6-dideoxy-D-glucose (R10174, EC 2.3.1.209). Catalysed by dTDP-4-amino-4,6-dideoxy-D-glucose acyltransferase: KQR59_07415.
- L-Arogenate <=> L-Phenylalanine. L-Arogenate <=> L-Phenylalanine + H2O + CO2 (R00691, EC 4.2.1.51, 4.2.1.91). Catalysed by cyclohexadienyl dehydratase: KQR59_00910; prephenate dehydratase: pheA.
- N-Acetyl-D-mannosamine <=> N-Acetylneuraminate. N-Acetylneuraminate + Orthophosphate <=> N-Acetyl-D-mannosamine + Phosphoenolpyruvate + H2O (R01804, EC 2.5.1.56). Catalysed by N-acetylneuraminate synthase: KQR59_06225.
- Betaine <=> N,N-Dimethylglycine. Betaine + L-Homocysteine <=> N,N-Dimethylglycine + L-Methionine (R02821, EC 2.1.1.5). Catalysed by betaine-homocysteine S-methyltransferase: KQR59_00590.
- myo-Inositol <=> D-Glucuronate. myo-Inositol + Oxygen <=> D-Glucuronate + H2O (R01184, EC 1.13.99.1). Catalysed by inositol oxygenase: KQR59_04730.
- Hexadecanoic acid <=> Palmitoyl-CoA. ATP + Hexadecanoic acid + CoA <=> AMP + Palmitoyl-CoA + Diphosphate (R01280, EC 6.2.1.3). Catalysed by long-chain-fatty-acid---CoA ligase: KQR59_06535, KQR59_07495.
